Galactose metabolism in Arabidopsis thaliana
Subsystem of Arabidopsis (sysbiolux/ISB705MetabolicNetworkModeling), a genome-scale metabolic model of Arabidopsis thaliana. It holds 17 reactions and 20 genes.
The model file names no subsystems; reactions are grouped by the subsystem or pathway that their identifiers have in BiGG, VMH, KEGG or MetaCyc, so a group may be only a fragment of its pathway.

1. UDP-glucose 4-epimerase / UDP-galactose 4-epimerase / Galactowaldenase
   UDP-glucose <-> UDP-D-galactose  (cytosol)
   Genes: UGE1 [AT1G12780] or MUR4 [AT1G30620] or UGE3 [AT1G63180] or RHD1 [AT1G64440] or MEE25 [AT2G34850] or UGE2 [AT4G23920]

2. galactose-1-phosphate uridyl transferase-related protein
   UTP_c + alpha-D-Galactose 1-phosphate <-> Pyrophosphate_c + UDP-D-galactose  (cytosol)
   Genes: AT5G18200

3. alpha-galactosidase, putative / melibiase, putative / alpha-D-galactoside galactohydrolase, putative
   3-beta-D-Galactosyl-sn-glycerol + H2O_c <-> D-Galactose + Glycerol  (cytosol)
   Genes: AT3G56310

4. galactokinase (GAL1)
   ATP_c + D-Galactose <-> ADP_c + alpha-D-Galactose 1-phosphate  (cytosol)
   Genes: GALK [AT3G06580] or GalAK [AT3G10700]

5. alpha-galactosidase, putative / melibiase, putative / alpha-D-galactoside galactohydrolase, putative
   Epimelibiose + H2O_c <-> D-Galactose + D-Mannose  (cytosol)
   Genes: AT3G56310

6. alpha-galactosidase, putative / melibiase, putative / alpha-D-galactoside galactohydrolase, putative
   H2O_c + Melibiitol <-> D-Galactose + D-Sorbitol  (cytosol)
   Genes: AT3G56310

7. glycosyl hydrolase family 35 protein
   H2O_c -> D-Galactose  (cytosol)
   Genes: BGAL2 [AT3G52840] or AT3G54440

8. glycosyl hydrolase family 35 protein
   H2O_c + Lactose -> D-Galactose + alpha-D-Glucose_c  (cytosol)

9. alpha-xylosidase, putative
   H2O_c + Sucrose_c -> D-Fructose + D-Glucose  (cytosol)
   Genes: AT3G45940 or AT5G11720 or RSW3 [AT5G63840]

10. alpha-xylosidase, putative
   H2O_c + Melibiose -> D-Galactose + D-Glucose  (cytosol)
   Genes: AT3G45940 or AT3G56310 or AT5G11720 or RSW3 [AT5G63840]

11. alpha-galactosidase, putative / melibiase, putative / alpha-D-galactoside galactohydrolase, putative
   H2O_c + Raffinose -> D-Galactose + Sucrose_c  (cytosol)
   Genes: AT3G56310

12. galactinol-raffinose galactosyltransferase, putative
   1-alpha-D-Galactosyl-myo-inositol + Sucrose_c -> Raffinose + myo-Inositol  (cytosol)

13. beta-fructosidase (BFRUCT4) / beta-fructofuranosidase / invertase, vacuolar
   H2O_c + Raffinose -> D-Fructose + Melibiose  (cytosol)
   Genes: ATBETAFRUCT4 [AT1G12240] or AT1G62660 or cwINV4 [AT2G36190] or ATBFRUCT1 [AT3G13790]

14. glycosyl hydrolase family 36
   1-alpha-D-Galactosyl-myo-inositol + Raffinose -> Stachyose + myo-Inositol  (cytosol)
   Genes: SIP1 [AT5G40390]

15. alpha-galactosidase, putative / melibiase, putative / alpha-D-galactoside galactohydrolase, putative
   H2O_c + Stachyose -> D-Galactose + Raffinose  (cytosol)
   Genes: AT3G56310

16. beta-fructosidase (BFRUCT4) / beta-fructofuranosidase / invertase, vacuolar
   H2O_c + Stachyose -> D-Fructose + D-Gal alpha 1->6D-Gal alpha 1->6D-Glucose  (cytosol)
   Genes: ATBETAFRUCT4 [AT1G12240] or AT1G62660 or cwINV4 [AT2G36190] or ATBFRUCT1 [AT3G13790]

17. alpha-galactosidase, putative / melibiase, putative / alpha-D-galactoside galactohydrolase, putative
   D-Gal alpha 1->6D-Gal alpha 1->6D-Glucose + H2O_c -> D-Galactose + Melibiose  (cytosol)
   Genes: AT3G56310

Genes: UGE1, MUR4, UGE3, RHD1, MEE25, UGE2, AT5G18200, AT3G45940, AT5G11720, RSW3, GALK, GalAK, AT3G56310, BGAL2, AT3G54440, ATBETAFRUCT4, AT1G62660, cwINV4, ATBFRUCT1, SIP1